Path2Models BMID000000141482: Reactions with no subsystem (part 1 of 3)
Organism: Chlamydia trachomatis (strain L2c)
364 reactions and 152 genes.

reaction | equation | compartment | EC | gene rule | PMID
MNXR48459_i: 3-methyl-2-oxobutanoate:[dihydrolipoyllysine-residue (2-methylpropanoyl)transferase] lipoyllysine 2-oxidoreductase (decarboxylating, acceptor-2-methylpropanoylating) | H(+) + 3-methyl-2-oxobutanoate + Enzyme N6-(lipoyl)lysine <=> CO(2) + [Dihydrolipoyllysine-residue (2-methylpropanoyl)transferase] S-(2-methylpropanoyl)dihydrolipoyllysine | intracellular | 1.2.4.4 | CTL2C_951 | -
MNXR48658_i: (S)-3-Methyl-2-oxopentanoate:[dihydrolipoyllysine-residue (2-methylpropanoyl)transferase] lipoyllysine 2-oxidoreductase (decarboxylating, acceptor-2-methylpropanoylating) | H(+) + (S)-3-methyl-2-oxovalerate + Enzyme N6-(lipoyl)lysine <=> CO(2) + [Dihydrolipoyllysine-residue (2-methylpropanoyl)transferase] S-(2-methylbutanoyl)dihydrolipoyllysine | intracellular | 1.2.4.4 | CTL2C_951 | -
MNXR48460_i: 4-methyl-2-oxopentanoate:[dihydrolipoyllysine-residue (2-methylpropanoyl)transferase] lipoyllysine 2-oxidoreductase (decarboxylating, acceptor-2-methylpropanoylating) | H(+) + 4-methyl-2-oxopentanoate + Enzyme N6-(lipoyl)lysine <=> CO(2) + [Dihydrolipoyllysine-residue (2-methylpropanoyl)transferase] S-(3-methylbutanoyl)dihydrolipoyllysine | intracellular | 1.2.4.4 | CTL2C_951 | -
MNXR4132_i: pyruvate:NAD+ 2-oxidoreductase (CoA-acetylating) | CoA + pyruvate + NAD(+) <=> NADH(2-) + CO(2) + acetyl-CoA(4-) | intracellular | 1.2.1.-, 1.2.1.51, 1.2.4.1, 1.8.1.4, 2.3.1.12 | CTL2C_289 or CTL2C_451 or CTL2C_570 or CTL2C_692 or MetaCyc_GJU4_259_MONOMER or MetaCyc_GJU4_260_MONOMER or MetaCyc_GJU4_261_MONOMER | -
MNXR48676_i: Acetyl-CoA:carbon-dioxide ligase (ADP-forming) | acetyl-CoA(4-) + Carboxybiotin-carboxyl-carrier protein <=> malonyl-CoA(5-) + Holo-[carboxylase] | intracellular | 6.4.1.2 | CTL2C_290 or CTL2C_374 or CTL2C_414 or CTL2C_588 | -
MNXR48675_i: biotin-carboxyl-carrier-protein:carbon-dioxide ligase (ADP-forming) | ATP + bicarbonate + Holo-[carboxylase] <=> Carboxybiotin-carboxyl-carrier protein + ADP + phosphate | intracellular | 6.3.4.14 | CTL2C_414 or CTL2C_290 or CTL2C_374 or CTL2C_588 | -
MNXR61852_i | H(+) + ADP + phosphate + malonyl-CoA <=> acetyl-CoA(4-) + ATP + bicarbonate | intracellular | 6.4.1.2 | MetaCyc_GJU4_127_MONOMER or MetaCyc_GJU4_279_MONOMER or MetaCyc_GJU4_307_MONOMER | -
MNXR6776_i | oxaloacetate + phosphate <=> bicarbonate + phosphoenolpyruvate | intracellular | 4.1.1.31 | - | -
MNXR20175_i | H(+) + a carboxylated-biotinylated [BCCP dimer] + ADP + phosphate <=> ATP + bicarbonate + a biotinylated [BCCP dimer] | intracellular | 6.3.4.14 | MetaCyc_GJU4_128_MONOMER | -
MNXR22800_i | 2 a biotinylated [BCCP monomer] <=> a biotinylated [BCCP dimer] | intracellular | - | - | -
MNXR63875_i | a biotinylated [BCCP dimer] + malonyl-CoA <=> a carboxylated-biotinylated [BCCP dimer] + acetyl-CoA(4-) | intracellular | 6.4.1.2 | MetaCyc_GJU4_279_MONOMER or MetaCyc_GJU4_307_MONOMER | -
MNXR61943_i | H(+) + acetyl-CoA(4-) + NADPH + malonyl-CoA <=> CoA + CO(2) + oleate + NADP(+) | intracellular | 2.3.1.85 | MetaCyc_GJU4_863_MONOMER | -
MNXR595_i: 2-Oxoglutarate dehydrogenase complex | CoA + 2-oxoglutarate + NAD(+) <=> NADH(2-) + CO(2) + succinyl-CoA(5-) | intracellular | 1.2.1.52, 1.2.4.2, 1.8.1.4, 2.3.1.61 | CTL2C_135 or CTL2C_451 or CTL2C_639 or CTL2C_905 | -
MNXR48458_i: 2-oxoglutarate:[dihydrolipoyllysine-residue succinyltransferase]-lipoyllysine 2-oxidoreductase (decarboxylating, acceptor-succinylating) | 2 H(+) + 2-oxoglutarate + Enzyme N6-(lipoyl)lysine <=> CO(2) + [Dihydrolipoyllysine-residue succinyltransferase] S-succinyldihydrolipoyllysine | intracellular | 1.2.4.2 | CTL2C_135 or CTL2C_451 or CTL2C_639 or CTL2C_905 | -
MNXR63219_i | H(+) + a 2(R)-hydroperoxy fatty acid <=> CO(2) + H2O + fatty aldehyde | intracellular | - | - | -
MNXR4550_i: pyruvate carboxy-lyase (acetaldehyde-forming) | H(+) + pyruvate <=> CO(2) + acetaldehyde | intracellular | 4.1.1.1, 4.1.1.7, 4.1.1.72, 4.1.1.74, 4.1.1.82 | MetaCyc_GJU4_89_MONOMER | -
MNXR63891_i | 2-amino-3-hydroxybutanoic acid <=> glycine + acetaldehyde | intracellular | 4.1.2.5 | MetaCyc_GJU4_458_MONOMER | -
MNXR22261_i | H(+) + 2-iminoacetate + hydrogen peroxide <=> glycine + dioxygen | intracellular | 1.4.3.19 | - | -
MNXR20389_i | glycine + a [glycine-cleavage complex H protein] N6-lipoyl-L-lysine <=> a [glycine-cleavage complex H protein] N6-aminomethyldihydrolipoyl-L-lysine + CO(2) | intracellular | 1.4.4.2 | - | -
MNXR20390_i | a [glycine-cleavage complex H protein] N6-aminomethyldihydrolipoyl-L-lysine + (6S)-5,6,7,8-tetrahydrofolate <=> a [glycine-cleavage complex H protein] N6-dihydrolipoyl-L-lysine + NH4(+) + (6R)-5,10-methylenetetrahydrofolate | intracellular | 2.1.2.10 | - | -
MNXR23378_i | H(+) + NADH(2-) + a [glycine-cleavage complex H protein] N6-lipoyl-L-lysine <=> a [glycine-cleavage complex H protein] N6-dihydrolipoyl-L-lysine + NAD(+) | intracellular | 1.8.1.4 | MetaCyc_GJU4_588_MONOMER | -
MNXR22552_i | NADH(2-) + CO(2) + D-ribulose 5-phosphate(2-) <=> 6-phosphonatooxy-D-gluconate + NAD(+) | intracellular | 1.1.1.- | - | -
MNXR61625_i | CoA + 2-oxoglutarate + NAD(+) <=> NADH(2-) + CO(2) + succinyl-CoA | intracellular | - | MetaCyc_GJU4_57_MONOMER | -
MNXR64187_i | ADP + phosphate + succinyl-CoA <=> CoA + succinate(2-) + ATP | intracellular | 6.2.1.5 | MetaCyc_GJU4_874_MONOMER or MetaCyc_GJU4_875_MONOMER | -
MNXR56677_i: succinate:acceptor oxidoreductase | AH2 + fumarate(2-) <=> succinate(2-) + an oxidized electron acceptor | intracellular | 1.3.99.1 | CTL2C_176 or CTL2C_269 or CTL2C_817 | -
MNXR57578_i | 2 H(+) + 2-iminoacetate + 5'-deoxyadenosine + L-methionine zwitterion + 4-methylphenol + an oxidized electron acceptor <=> S-adenosyl-L-methionine + AH2 + L-tyrosine zwitterion | intracellular | 4.1.99.19 | - | -
MNXR62055_i | H2O + 3-demethylubiquinol-8 + an oxidized electron acceptor <=> 5-methoxy-2-methyl-3-octaprenylhydroquinone + AH2 + dioxygen | intracellular | 1.14.-.- | - | -
MNXR36762_i | H(+) + 5-methoxy-2-methyl-3-octaprenylhydroquinone + S-adenosyl-L-homocysteine <=> S-adenosyl-L-methionine + 6-methoxy-2-octaprenylhydroquinone | intracellular | 2.1.1.201 | MetaCyc_GJU4_454_MONOMER | -
MNXR36761_i | H2O + NADP(+) + 6-methoxy-2-octaprenylhydroquinone <=> H(+) + 2-methoxy-6-(all-trans-octaprenyl)phenol + dioxygen + NADPH | intracellular | 1.14.13.- | - | -
MNXR22215_i | 2 Fe(2+) + 2 dioxygen <=> 2 Fe(3+) + 2 superoxide | intracellular | - | - | -
MNXR62621_i | H(+) + Fe(2+) + hydrogen peroxide <=> Fe(3+) + H2O + hydroxyl | intracellular | - | - | -
MNXR62372_i | H(+) + 8-oxo-dGTP <=> dGTP(3-) + hydroxyl | intracellular | - | - | -
MNXR62371_i | H(+) + 8-oxo-GTP <=> GTP + hydroxyl | intracellular | - | - | -
MNXR24366_i | H2O + dGTP(3-) + an oxidized flavodoxin <=> a reduced flavodoxin + GTP | intracellular | - | - | -
RXN-13837 | 7-oxoheptanoyl-[acyl-carrier-protein]: + an oxidized flavodoxin + H2O <=> a pimelyl-[acp] + a reduced flavodoxin + H(+) | intracellular | - | - | -
MNXR37414_i | H(+) + a pimelyl-[acp] + L-alanine zwitterion <=> 8-amino-7-oxononanoic acid zwitterion + CO(2) + holo-[acyl-carrier protein] | intracellular | 2.3.1.47 | MetaCyc_GJU4_826_MONOMER | -
MNXR38093_i | H(+) + UDP-2,3-bis(3-hydroxytetradecanoyl)-D-glucosamine(2-) + holo-[acyl-carrier protein] <=> UDP-3-O-[(3R)-3-hydroxytetradecanoyl]-D-glucosamine(1-) + an (3R)-3-hydroxymyristoyl-[acp] | intracellular | 2.3.1.191 | MetaCyc_GJU4_257_MONOMER | -
MNXR23879_i | H2O + a trans tetradec-2-enoyl-[acp] <=> an (3R)-3-hydroxymyristoyl-[acp] | intracellular | 4.2.1.59 | MetaCyc_GJU4_563_MONOMER or MetaCyc_GJU4_863_MONOMER | -
MNXR23878_i | H(+) + NADPH + a 3-oxo-myristoyl-[acp] <=> NADP(+) + an (3R)-3-hydroxymyristoyl-[acp] | intracellular | 1.1.1.100 | MetaCyc_GJU4_251_MONOMER or MetaCyc_GJU4_863_MONOMER | -
MNXR38095_i | UDP-N-acetyl-alpha-D-glucosamine(2-) + an (3R)-3-hydroxymyristoyl-[acp] <=> UDP-3-O-[(3R)-3-hydroxytetradecanoyl]-N-acetyl-alpha-D-glucosamine + holo-[acyl-carrier protein] | intracellular | 2.3.1.129 | MetaCyc_GJU4_562_MONOMER | -
MNXR37413_i | a 3-oxo-pimelyl-[acp] methyl ester + CO(2) + holo-[acyl-carrier protein] <=> a glutaryl-[acp] methyl ester + a malonyl-[acp] | intracellular | 2.3.1.41 | - | -
MNXR21508_i | H(+) + an enoylglutaryl-[acp] methyl ester + NADPH <=> a glutaryl-[acp] methyl ester + NADP(+) | intracellular | 1.3.1.10 | - | -
RXN-14014 | (4S)-4-hydroxy-2,3,4,5-tetrahydro-(2S)-dipicolinate + NADPH + H(+) <=> (S)-2,3,4,5-tetrahydrodipicolinate(2-) + NADP(+) + H2O | intracellular | - | MetaCyc_GJU4_385_MONOMER | -
MNXR62989_i | H(+) + NADPH + 3-oxo-docosapentaenoyl-CoA <=> NADP(+) + 3-hydroxy-docosapentaenoyl-CoA | intracellular | 1.1.1.100 | MetaCyc_GJU4_251_MONOMER | -
MNXR61944_i | H(+) + NADH(2-) + acetyl-CoA(4-) + NADPH + malonyl-CoA <=> CoA + CO(2) + acyl-CoA + NADP(+) + NAD(+) | intracellular | 2.3.1.86 | MetaCyc_GJU4_863_MONOMER | -
MNXR10704_i: Acyl-CoA hydrolase | H2O + acyl-CoA <=> H(+) + CoA + fatty acid anion | intracellular | 3.1.2.18, 3.1.2.19, 3.1.2.20 | MetaCyc_GJU4_566_MONOMER | -
MNXR14641_i: 2-oxo-acid carboxy-lyase (aldehyde-forming) | H(+) + a 2-oxocarboxylate <=> CO(2) + aldehyde | intracellular | 4.1.1.1 | MetaCyc_GJU4_89_MONOMER | -
MNXR62608_i | CO(2) + phosphoenolpyruvate + IDP <=> ITP(3-) + oxaloacetate | intracellular | 4.1.1.32 | MetaCyc_GJU4_751_MONOMER | -
MNXR37177_i | a quinone + (S)-malate <=> a quinol + oxaloacetate | intracellular | 1.1.5.4 | MetaCyc_GJU4_397_MONOMER | -
MNXR55423_i: R09094 | H(+) + formate <=> CO(2) + H2 | intracellular | - | - | -
MNXR61463_i | H(+) + 3-methyl-2-oxobutanoate + an [apo BCAA dehydrogenase E2 protein] N6-lipoyl-L-lysine <=> an [apo BCAA dehydrogenase E2 protein] N6-S-[2-methylpropanoyl]dihydrolipoyl-L-lysine + CO(2) | intracellular | 1.2.4.4 | MetaCyc_GJU4_360_MONOMER | -
MNXR19382_i | isobutyryl-CoA + an [apo BCAA dehydrogenase E2 protein] N6-dihydrolipoyl-L-lysine <=> an [apo BCAA dehydrogenase E2 protein] N6-S-[2-methylpropanoyl]dihydrolipoyl-L-lysine + CoA | intracellular | 2.3.1.168 | MetaCyc_GJU4_360_MONOMER | -
MNXR24112_i | H(+) + pyruvate + a [pyruvate dehydrogenase E2 protein] N6-lipoyl-L-lysine <=> CO(2) + a [pyruvate dehydrogenase E2 protein] N6-S-acetyldihydrolipoyl-L-lysine | intracellular | 1.2.4.1 | MetaCyc_GJU4_259_MONOMER or MetaCyc_GJU4_260_MONOMER or MetaCyc_GJU4_261_MONOMER | -
MNXR62612_i | Thiamine diphosphate + a [pyruvate dehydrogenase E2 protein] N6-S-acetyldihydrolipoyl-L-lysine <=> a [pyruvate dehydrogenase E2 protein] N6-lipoyl-L-lysine + 2-Hydroxyethyl-ThPP | intracellular | - | MetaCyc_GJU4_259_MONOMER or MetaCyc_GJU4_260_MONOMER or MetaCyc_GJU4_261_MONOMER | -
MNXR24110_i | H(+) + NADH(2-) + a [pyruvate dehydrogenase E2 protein] N6-lipoyl-L-lysine <=> a [pyruvate dehydrogenase E2 protein] N6-dihydrolipoyl-L-lysine + NAD(+) | intracellular | 1.8.1.4 | MetaCyc_GJU4_259_MONOMER or MetaCyc_GJU4_260_MONOMER or MetaCyc_GJU4_261_MONOMER or MetaCyc_GJU4_588_MONOMER | -
MNXR24111_i | CoA + a [pyruvate dehydrogenase E2 protein] N6-S-acetyldihydrolipoyl-L-lysine <=> a [pyruvate dehydrogenase E2 protein] N6-dihydrolipoyl-L-lysine + acetyl-CoA(4-) | intracellular | 2.3.1.12 | MetaCyc_GJU4_259_MONOMER or MetaCyc_GJU4_260_MONOMER or MetaCyc_GJU4_261_MONOMER | -
MNXR61851_i | CoA + acetoacetyl-CoA <=> 2 acetyl-CoA(4-) | intracellular | 2.3.1.9 | - | -
MNXR19386_i | CoA + CO(2) + an acetoacetyl-[acp] <=> acetyl-CoA(4-) + a malonyl-[acp] | intracellular | 2.3.1.180 | MetaCyc_GJU4_253_MONOMER or MetaCyc_GJU4_819_MONOMER | -
MNXR62388_i | a 3-oxo-glutaryl-[acp] methyl ester + CoA + CO(2) <=> a malonyl-[acp] + malonyl-CoA methyl ester | intracellular | 2.3.1.180 | - | -
MNXR62017_i | H(+) + holo-[acyl-carrier protein] + malonyl-CoA <=> CoA + a malonyl-[acp] | intracellular | 2.3.1.39 | MetaCyc_GJU4_252_MONOMER or MetaCyc_GJU4_863_MONOMER | -
MNXR47463_i | CO(2) + an acetoacetyl-[acp] + holo-[acyl-carrier protein] <=> acetyl-[acyl-carrier protein] + a malonyl-[acp] | intracellular | 2.3.1.41 | MetaCyc_GJU4_253_MONOMER or MetaCyc_GJU4_819_MONOMER or MetaCyc_GJU4_863_MONOMER | -
MNXR37884_i | CO(2) + a 3-oxo-myristoyl-[acp] + holo-[acyl-carrier protein] <=> a dodecanoyl-[acp] + a malonyl-[acp] | intracellular | 2.3.1.41 | MetaCyc_GJU4_863_MONOMER | -
MNXR36837_i | CO(2) + a 3-oxoacyl-[acp] + holo-[acyl-carrier protein] <=> a 2,3,4-saturated fatty acyl-[acp] + a malonyl-[acp] | intracellular | 2.3.1.41 | MetaCyc_GJU4_253_MONOMER or MetaCyc_GJU4_819_MONOMER or MetaCyc_GJU4_863_MONOMER | -
MNXR20331_i | H(+) + a trans-2-enoyl-[acyl-carrier protein] + NADPH <=> NADP(+) + a 2,3,4-saturated fatty acyl-[acp] | intracellular | 1.3.1.10 | MetaCyc_GJU4_863_MONOMER | -
MNXR63931_i | a 1,2-diacylglycerol-3-phosphate + holo-[acyl-carrier protein] <=> 1-acyl-sn-glycerol 3-phosphate + a 2,3,4-saturated fatty acyl-[acp] | intracellular | 2.3.1.51 | - | -
MNXR61130_i: acyl-ACP:sn-glycerol-3-phosphate 1-O-acyltransferase | sn-glycerol 3-phosphate(2-) + acyl-[acyl-carrier protein] <=> 1-acyl-sn-glycerol 3-phosphate + holo-[acyl-carrier protein] | intracellular | 2.3.1.15 | MetaCyc_GJU4_858_MONOMER | -
MNXR61131_i: acyl-ACP:1-acyl-sn-glycerol-3-phosphate 2-O-acyltransferase | a 1,2-diacylglycerol-3-phosphate + holo-[acyl-carrier protein] <=> 1-acyl-sn-glycerol 3-phosphate + acyl-[acyl-carrier protein] | intracellular | 2.3.1.51 | MetaCyc_GJU4_480_MONOMER or MetaCyc_GJU4_824_MONOMER | -
RXN-13835 | acyl-[acyl-carrier protein] + a reduced flavodoxin + dioxygen <=> a 7-hydroxy-long-chain acyl-[acp]: + an oxidized flavodoxin + H2O | intracellular | - | - | -
RXN-13991 | a 7,8-dihydroxy-long-chain acyl-[acp]: + dioxygen + a reduced flavodoxin <=> 7-oxoheptanoyl-[acyl-carrier-protein]: + an n-alkanal + 2 H2O + an oxidized flavodoxin | intracellular | - | - | -
RXN-13834 | acyl-[acyl-carrier protein] + 2 a reduced flavodoxin + 3 dioxygen <=> a pimelyl-[acp] + an n-alkanal + 2 an oxidized flavodoxin + 3 H2O + H(+) | intracellular | - | - | -
MNXR21513_i | H(+) + a pimelyl-[acp] + methanol <=> a pimelyl-[acp] methyl ester + H2O | intracellular | 3.1.1.85 | - | -
MNXR21512_i | H(+) + an enoylpimelyl-[acp] methyl ester + NADPH <=> a pimelyl-[acp] methyl ester + NADP(+) | intracellular | 1.3.1.10 | - | -
MNXR5632_i | H(+) + oxalatosuccinate(3-) + NADPH <=> D-threo-isocitrate(3-) + NADP(+) | intracellular | 1.1.1.-, 1.1.1.42 | - | -
MNXR444_i | H2O + cis-aconitate(3-) <=> D-threo-isocitrate(3-) | intracellular | 4.2.1.3 | - | -
MNXR3069_i | D-threo-isocitrate(3-) + NADP(+) <=> CO(2) + 2-oxoglutarate + NADPH | intracellular | 1.1.1.42 | - | -
MNXR19607_i | 2 H(+) + a [2-oxoglutarate dehydrogenase E2 protein] N6-lipoyl-L-lysine + 2-oxoglutarate <=> a [2-oxoglutarate dehydrogenase E2 protein] N6-S-succinyldihydrolipoyl-L-lysine + CO(2) | intracellular | 1.2.4.2 | MetaCyc_GJU4_57_MONOMER or MetaCyc_GJU4_89_MONOMER | -
MNXR63852_i | H(+) + a [2-oxoglutarate dehydrogenase E2 protein] N6-dihydrolipoyl-L-lysine + succinyl-CoA <=> CoA + a [2-oxoglutarate dehydrogenase E2 protein] N6-S-succinyldihydrolipoyl-L-lysine | intracellular | 2.3.1.61 | MetaCyc_GJU4_57_MONOMER | -
MNXR63795_i | H(+) + a decanoyl-[acp] + malonyl-CoA <=> CoA + CO(2) + a 3-oxo-dodecanoyl-[acp] | intracellular | 2.3.1.41 | MetaCyc_GJU4_863_MONOMER | -
MNXR23874_i | H(+) + NADPH + a 3-oxo-dodecanoyl-[acp] <=> a (R)-3-hydroxydodecanoyl-[acp] + NADP(+) | intracellular | 1.1.1.100 | MetaCyc_GJU4_251_MONOMER or MetaCyc_GJU4_863_MONOMER | -
MNXR23875_i | H2O + a trans dodec-2-enoyl-[acp] <=> a (R)-3-hydroxydodecanoyl-[acp] | intracellular | 4.2.1.59 | - | -
MNXR64079_i | H(+) + a cis,cis-delta17,29-3-oxo-C48:2-[acp] + NADPH <=> a cis,cis-delta17,29-3-hydroxyC48:2-[acp] + NADP(+) | intracellular | 1.1.1.100 | MetaCyc_GJU4_251_MONOMER | -
MNXR64035_i | H(+) + a cis-delta9-3-oxo-C28:1-[acp] + NADPH <=> a cis-delta9-3-hydroxyC28:1-[acp] + NADP(+) | intracellular | 1.1.1.100 | MetaCyc_GJU4_251_MONOMER | -
MNXR64021_i | H(+) + a cis-delta11-3-oxo-C30:1-[acp] + NADPH <=> a cis-delta11-3-hydroxyC30:1-[acp] + NADP(+) | intracellular | 1.1.1.100 | MetaCyc_GJU4_251_MONOMER | -
MNXR64043_i | H(+) + a cis-delta21-3-oxo-C40:1-[acp] + NADPH <=> a cis-delta21-3-hydroxyC40:1-[acp] + NADP(+) | intracellular | 1.1.1.100 | MetaCyc_GJU4_251_MONOMER | -
MNXR64012_i | H(+) + a cis-delta19-3-oxo-C38:1-[acp] + NADPH <=> a cis-delta19-3-hydroxyC38:1-[acp] + NADP(+) | intracellular | 1.1.1.100 | MetaCyc_GJU4_251_MONOMER | -
MNXR64031_i | H(+) + a cis,cis-delta13,25-3-oxo-C44:2-[acp] + NADPH <=> a cis,cis-delta13,25-3-hydroxyC44:2-[acp] + NADP(+) | intracellular | 1.1.1.100 | MetaCyc_GJU4_251_MONOMER | -
MNXR23892_i | H(+) + a 3-oxo-cis-vaccenoyl-[acp] + NADPH <=> a (R)-3-hydroxy-cis-vaccenoyl-[acp] + NADP(+) | intracellular | 1.1.1.100 | MetaCyc_GJU4_251_MONOMER | -
MNXR23893_i | a (R)-3-hydroxy-cis-vaccenoyl-[acp] <=> a cis-vaccen-2-enoyl-[acp] + H2O | intracellular | 4.2.1.59 | - | -
MNXR23894_i | H(+) + a cis-vaccen-2-enoyl-[acp] + NADPH <=> a cis-vaccenoyl-[acp] + NADP(+) | intracellular | - | - | -
MNXR37890_i | H(+) + cis-vaccenate + holo-[acyl-carrier protein] <=> a cis-vaccenoyl-[acp] + H2O | intracellular | 3.1.2.14 | - | -
MNXR20965_i | H(+) + a 3-oxo-cis-Δ7-tetradecenoyl-[acp] + NADPH <=> a 3R-hydroxy cis Δ7-tetradecenoyl-[acp] + NADP(+) | intracellular | 1.1.1.100 | MetaCyc_GJU4_251_MONOMER | -
MNXR20966_i | a 3R-hydroxy cis Δ7-tetradecenoyl-[acp] <=> a trans-Δ3-cis-Δ7-tetradecenoyl-[acp] + H2O | intracellular | 4.2.1.59 | - | -
MNXR20967_i | H(+) + a trans-Δ3-cis-Δ7-tetradecenoyl-[acp] + NADPH <=> a cis-Δ7-tetradecenoyl-[acp] + NADP(+) | intracellular | 1.3.1.10 | - | -
MNXR37316_i | a 3-oxo-cis-Δ9-hexadecenoyl-[acp] + CO(2) + holo-[acyl-carrier protein] <=> a cis-Δ7-tetradecenoyl-[acp] + a malonyl-[acp] | intracellular | 2.3.1.41 | - | -
MNXR37831_i | 3 H2O + isobutyryl-CoA + 2 a malonyl-[acp] <=> CoA + 4 dioxygen + 8-methylnonenoate + 2 holo-[acyl-carrier protein] | intracellular | - | MetaCyc_GJU4_863_MONOMER | -
MNXR38007_i | 1-palmitoyl-sn-glycerol 3-phosphate + a palmitoyl-[acp] <=> dipalmitoyl phosphatidate + holo-[acyl-carrier protein] | intracellular | 2.3.1.51 | - | -
MNXR37931_i | a cis-Δ3-decenoyl-[acp] + a malonyl-[acp] <=> a 3-oxo-cis-Δ5-dodecenoyl-[acp] + CO(2) + holo-[acyl-carrier protein] | intracellular | - | MetaCyc_GJU4_253_MONOMER or MetaCyc_GJU4_819_MONOMER | -
MNXR24130_i | H(+) + a 3-oxo-cis-Δ5-dodecenoyl-[acp] + NADPH <=> a 3R-hydroxy cis Δ5-dodecenoyl-[acp] + NADP(+) | intracellular | 1.1.1.100 | MetaCyc_GJU4_251_MONOMER | -
MNXR24131_i | a trans-Δ3-cis-Δ5-dodecenoyl-[acp] + H2O <=> a 3R-hydroxy cis Δ5-dodecenoyl-[acp] | intracellular | 4.2.1.59 | - | -
MNXR64085_i | H(+) + a cis,cis-delta11,29-3-oxo-C48:2-[acp] + NADPH <=> a cis,cis-delta11,29-3-hydroxy C48:2-[acp] + NADP(+) | intracellular | 1.1.1.100 | MetaCyc_GJU4_251_MONOMER | -
MNXR64074_i | H(+) + a cis,cis-delta21,39-3-oxo-C58:2-[acp] + NADPH <=> a cis,cis-delta21,39-3-hydroxyC58:2-[acp] + NADP(+) | intracellular | 1.1.1.100 | MetaCyc_GJU4_251_MONOMER | -
MNXR64040_i | H(+) + a cis,cis-delta7,19-3-oxo-C38:2-[acp] + NADPH <=> a cis,cis-delta7,19-3-hydroxyC38:2-[acp] + NADP(+) | intracellular | 1.1.1.100 | MetaCyc_GJU4_251_MONOMER | -
MNXR21510_i | H(+) + a 3-oxo-pimelyl-[acp] methyl ester + NADPH <=> a 3R-hydroxypimelyl-[acp] methyl ester + NADP(+) | intracellular | 1.1.1.100 | MetaCyc_GJU4_251_MONOMER | -
MNXR21511_i | a 3R-hydroxypimelyl-[acp] methyl ester <=> an enoylpimelyl-[acp] methyl ester + H2O | intracellular | 4.2.1.59 | - | -
MNXR64091_i | H(+) + a cis,cis-delta19,31-3-oxo-C50:2-[acp] + NADPH <=> a cis,cis-delta19,31-3-hydroxyC50:2-[acp] + NADP(+) | intracellular | 1.1.1.100 | MetaCyc_GJU4_251_MONOMER | -
MNXR24442_i | NADPH + a 3-oxo-behenoyl-[acp] <=> NADP(+) + a (R)-3-hydroxybehenoyl-[acp] | intracellular | 1.1.1.100 | MetaCyc_GJU4_251_MONOMER | -
MNXR24505_i | H2O + a trans-docos-2-enoyl-[acp] <=> a (R)-3-hydroxybehenoyl-[acp] | intracellular | 4.2.1.- | - | -
MNXR64024_i | H(+) + a cis,cis-delta5,23-3-oxo-C42:2-[acp] + NADPH <=> a cis,cis-delta5,23-3-hydroxyC42:2-[acp] + NADP(+) | intracellular | 1.1.1.100 | MetaCyc_GJU4_251_MONOMER | -
MNXR64017_i | H(+) + a cis,cis-delta15,33-3-oxo-C52:2-[acp] + NADPH <=> a cis,cis-delta15,33-3-hydroxy C52:2-[acp] + NADP(+) | intracellular | 1.1.1.100 | MetaCyc_GJU4_251_MONOMER | -
MNXR23932_i | H(+) + a 3-oxo-stearoyl-[acp] + NADPH <=> a (R)-3-hydroxystearoyl-[acp] + NADP(+) | intracellular | 1.1.1.100 | MetaCyc_GJU4_251_MONOMER | -
MNXR23933_i | a trans-octadec-2-enoyl-[acp] + H2O <=> a (R)-3-hydroxystearoyl-[acp] | intracellular | 4.2.1.59 | - | -
MNXR64080_i | H(+) + a cis-delta5-3-oxo-C24:1-[acp] + NADPH <=> a cis-delta5-3-hydroxyC24:1-[acp] + NADP(+) | intracellular | 1.1.1.100 | MetaCyc_GJU4_251_MONOMER | -
MNXR64056_i | H(+) + a cis,cis-delta7,25-3-oxo-C44:2-[acp] + NADPH <=> a cis,cis-delta7,25-3-hydroxyC44:2-[acp] + NADP(+) | intracellular | 1.1.1.100 | MetaCyc_GJU4_251_MONOMER | -
MNXR20969_i | H(+) + a 3-oxo-cis-Δ9-hexadecenoyl-[acp] + NADPH <=> a 3R-hydroxy cis Δ9-hexadecenoyl-[acp] + NADP(+) | intracellular | 1.1.1.100 | MetaCyc_GJU4_251_MONOMER | -
MNXR20970_i | a 3R-hydroxy cis Δ9-hexadecenoyl-[acp] <=> a trans-Δ3-cis-Δ9-hexadecenoyl-[acp] + H2O | intracellular | 4.2.1.59 | - | -
MNXR20971_i | H(+) + a trans-Δ3-cis-Δ9-hexadecenoyl-[acp] + NADPH <=> NADP(+) + a palmitoleoyl-[acp] | intracellular | 1.3.1.10 | - | -
MNXR37888_i | H2O + a palmitoleoyl-[acp] <=> H(+) + holo-[acyl-carrier protein] + palmitoleate | intracellular | 3.1.2.14 | - | -
MNXR37315_i | a 3-oxo-cis-Δ7-tetradecenoyl-[acp] + CO(2) + holo-[acyl-carrier protein] <=> a cis-Δ5-dodecenoyl-[acp] + a malonyl-[acp] | intracellular | 2.3.1.41 | - | -
MNXR24132_i | H(+) + a trans-Δ3-cis-Δ5-dodecenoyl-[acp] + NADPH <=> a cis-Δ5-dodecenoyl-[acp] + NADP(+) | intracellular | 1.3.1.10 | - | -
MNXR64086_i | H(+) + a cis-delta17-3-oxo-C36:1-[acp] + NADPH <=> a cis-delta17-3-hydroxyC36:1-[acp] + NADP(+) | intracellular | 1.1.1.100 | MetaCyc_GJU4_251_MONOMER | -
MNXR62733_i | H(+) + NADPH + 3-oxo-eicosatrienoyl-CoA <=> NADP(+) + 3-hydroxy-eicosatrienoyl-CoA | intracellular | 1.1.1.100 | MetaCyc_GJU4_251_MONOMER | -